One subsystem of I48 (AGStecher/OMM12-Resource), a genome-scale metabolic model of Bacteroides caecimuris: 7 reactions.

1. glycerol-3-phosphate dehydrogenase (menaquinone 7), EC 1.1.5.3
   Glycerol-3-phosphate + Menaquinone 7 -> Glycerone-phosphate + mql7  (cytosol)

2. sn-glycerol 3-phosphate:ubiquinone-8 oxidoreductase, EC 1.1.5.3
   Glycerol-3-phosphate + Ubiquinone-8 -> Glycerone-phosphate + Ubiquinol-8  (cytosol)

3. glycerol-3-phosphate dehydrogenase (menaquinone-8), EC 1.1.5.3
   Glycerol-3-phosphate + Menaquinone 8 -> Glycerone-phosphate + Menaquinol 8  (cytosol)

4. anaerobic glycerol-3-phosphate dehydrogenase, EC 1.1.5.3
   Glycerol-3-phosphate + 2-Demethylmenaquinone 8 -> Glycerone-phosphate + 2-Demethylmenaquinol 8  (cytosol)

5. glycerol-3-phosphate dehydrogenase (methylmenaquinone 7), EC 1.1.5.3
   Glycerol-3-phosphate + methylmenaquinone 7 -> Glycerone-phosphate + methymenaquinol 7  (cytosol)

6. sn-glycerol 3-phosphate:ubiquinone oxidoreductase, EC 1.1.5.3
   Glycerol-3-phosphate + Q -> Glycerone-phosphate + QH2  (cytosol)

7. sn-glycerol 3-phosphate:quinone oxidoreductase, EC 1.1.5.3
   Glycerol-3-phosphate + Chinone -> Glycerone-phosphate + Quinol  (cytosol)

Subsystem: glycerol-3-phosphate shuttle